blankName (QuantitativeBiology/ai-hackathon-humangem): Alanine, aspartate and glutamate metabolism
Organism: Homo sapiens
41 reactions and 35 genes.

reaction | equation | compartment | EC | gene rule | PMID
MAR03813: 2-(Nomega-L-arginino)succinate arginine-lyase (fumarate-forming) | arginine + fumarate ⇌ argininosuccinate | cytosol | 4.3.2.1 | ASL | 11092456, 12055339
MAR03822: (S)-1-pyrroline-5-carboxylate:NAD+ oxidoreductase | 1-pyrroline-5-carboxylate + 2 H2O + NAD+ → glutamate + H+ + NADH | mitochondria | 1.5.1.12 | ALDH4A1 | -
MAR03802: L-glutamate:NAD+ oxidoreductase (deaminating) | AKG + 2 H+ + NADH + NH3 ⇌ glutamate + H2O + NAD+ | mitochondria | 1.4.1.3 | GLUD1 or GLUD2 | 11254391, 3377777
MAR03804: L-glutamate:NADP+ oxidoreductase (deaminating) | AKG + 2 H+ + NADPH + NH3 ⇌ glutamate + H2O + NADP+ | mitochondria | 1.4.1.3 | GLUD1 or GLUD2 | 11254391, 3377777
MAR03827: L-Aspartate:2-oxoglutarate aminotransferase | AKG + aspartate ⇌ glutamate + OAA | mitochondria | 2.6.1.1 | GOT2 | 3207426, 7499788, 7719646
MAR04109: L-Alanine:2-oxoglutarate aminotransferase | AKG + alanine ⇌ glutamate + pyruvate | mitochondria | 2.6.1.2 | GPT2 | 15663181, 2088925, 454616
MAR04693: 4-aminobutanoate:2-oxoglutarate aminotransferase | 4-aminobutyrate + AKG ⇌ glutamate + succinate semialdehyde | mitochondria | 2.6.1.19 | ABAT | -
MAR04287: succinate-semialdehyde:NADP+ oxidoreductase | H2O + NADP+ + succinate semialdehyde → 2 H+ + NADPH + succinate | mitochondria | 1.2.1.16 | LDHA | 4066712, 7814412
MAR04285: succinate-semialdehyde:NAD+ oxidoreductase | H2O + NAD+ + succinate semialdehyde → 2 H+ + NADH + succinate | mitochondria | 1.2.1.24, 1.2.1.16 | ALDH5A1 | 3190233, 656447, 7616245, 7814412
MAR11565: Formation of 4-Hydroxy-Butyrate | H+ + NADH + succinate semialdehyde → NAD+ + 4-Hydroxy-Butyrate | mitochondria | 2.3.1.9 | - | 9553943, 3126356
MAR04197: L-Glutamine:pyruvate aminotransferase | glutamine + pyruvate → 2-oxoglutaramate + alanine | mitochondria | 2.6.1.15, 2.6.1.63 | AADAT or KYAT3 | 12850267, 1296212, 3003500, 4762917, 4797019, 4822504, 5059882
MAR04115: 2-oxoglutaramate amidohydrolase | 2-oxoglutaramate + H2O → AKG + H+ + NH3 | mitochondria | 3.5.1.3 | NIT2 | 3003502, 319948, 4436326, 5114531, 894284
MAR03865: 3-sulfino-L-alanine:2-oxoglutarate aminotransferase | 3-sulfinoalanine + AKG + H+ → 3-sulfinylpyruvic acid + glutamate | mitochondria | 2.6.1.1, 2.6.1.7 | GOT2 | -
MAR06780: L-tyrosine:2-oxoglutarate aminotransferase | AKG + tyrosine → 4-hydroxyphenylpyruvate + glutamate | mitochondria | 2.6.1.5, 2.6.1.57, 2.6.1.1 | GOT2 or TAT | -
MAR03870: glutathione:NADP+ oxidoreductase | GSSG + H+ + NADPH → 2 GSH + NADP+ | mitochondria | 1.8.1.7 | GSR | 10708558, 10781871, 1154381, 12821209, 237922, 3003504, 31912, 4380255, 6170346, 8981046, 9621574
MAR03873: Carbon-dioxide:ammonia ligase (ADP-forming,carbamate-phosphorylating) | 2 ATP + CO2 + H2O + NH3 → 2 ADP + carbamoyl-phosphate + 2 H+ + Pi | mitochondria | 6.3.4.16 | CPS1 | 15897806, 175068, 2893372, 3886433, 4347313, 7248316
MAR08654 | 2 ATP + HCO3- + NH3 → 2 ADP + carbamoyl-phosphate + H+ + Pi | mitochondria | 6.3.4.16 | CPS1 | -
MAR03892: L-glutamine amidohydrolase | glutamine + H2O → glutamate + H+ + NH3 | mitochondria | 3.5.1.2, 3.5.1.38 | GLS | 11015561, 11130979, 17267261, 6704422
MAR04118: glutathione:NADP+ oxidoreductase | GSSG + H+ + NADPH → 2 GSH + NADP+ | cytosol | 1.8.1.7 | GSR | 10708558, 10781871, 1154381, 12821209, 237922, 3003504, 31912, 4380255, 6170346, 8981046, 9621574
MAR06972 | 5-oxoproline + GSH ⇌ gamma-glutamylglutathione | cytosol | 2.3.2.4 | GGCT | 2570694, 6150932
MAR06968 | CoA + H+ + N-acetyl-L-asparagine ⇌ acetyl-CoA + asparagine | mitochondria | 2.3.1.1 | NAGS | 12594532, 12459178
MAR08626: acetyl-CoA:L-aspartate N-acetyltransferase | acetyl-CoA + aspartate → CoA + H+ + N-acetyl-L-aspartate | mitochondria | - | ASPNAT | -
MAR03862: L-asparagine amidohydrolase | asparagine + H2O → aspartate + H+ + NH3 | mitochondria | 3.4.19.5 | ASRGL1 or ASPG | -
MAR06969 | H2O + N-acetyl-L-asparagine ⇌ acetate + asparagine | cytosol | 3.5.1.15 | ASPA or ACY3 | 10837925, 8252036
MAR04172: L-asparagine amidohydrolase | asparagine + H2O → aspartate + H+ + NH3 | cytosol | 3.5.1.1, 3.5.1.38 | ASRGL1 or ASPG | 4311065, 4894450
MAR03811: L-Citrulline:L-aspartate ligase (AMP-forming) | aspartate + ATP + citrulline → AMP + argininosuccinate + H+ + PPi | cytosol | 6.3.4.5 | ASS1 | 12055339, 518841, 6194510, 650761, 652976, 7776957
MAR03829: L-Aspartate:2-oxoglutarate aminotransferase | AKG + aspartate ⇌ glutamate + OAA | cytosol | 2.6.1.1 | GOT1 or GOT1L1 | 3207426, 7499788, 7719646
MAR03890: L-Glutamate:ammonia ligase (ADP-forming) | ATP + glutamate + NH3 → ADP + glutamine + Pi | cytosol | 6.3.1.2 | GLUL | 11080211, 1356223, 14583610, 16213501, 7595668, 8838581, 9053810
MAR09802: L-glutamine amidohydrolase | glutamine + H2O → glutamate + H+ + NH3 | cytosol | 3.5.1.2, 3.5.1.38 | GLS2 | 11015561, 11130979, 17267261, 6704422
MAR03899: L-Alanine:2-oxoglutarate aminotransferase | AKG + alanine ⇌ glutamate + pyruvate | cytosol | 2.6.1.2 | GPT | 15663181, 2088925, 454616
MAR04690: L-glutamate 1-carboxy-lyase (4-aminobutanoate-forming) | glutamate + H+ → 4-aminobutyrate + CO2 | cytosol | 4.1.1.15 | GAD1 or GAD2 | -
MAR06970 | (S)-2-aminobutanoate + AKG ⇌ 2-oxobutyrate + glutamate | cytosol | 2.6.1.2 | GPT | 6820415
MAR04196: L-Glutamine:pyruvate aminotransferase | glutamine + pyruvate → 2-oxoglutaramate + alanine | cytosol | 2.6.1.15, 2.6.1.63 | KYAT1 | 12850267, 1296212, 3003500, 4762917, 4797019, 4822504, 5059882
MAR04114: 2-oxoglutaramate amidohydrolase | 2-oxoglutaramate + H2O → AKG + H+ + NH3 | cytosol | 3.5.1.3 | NIT2 | 3003502, 319948, 4436326, 5114531, 894284
MAR07642: alanine racemase | D-alanine ⇌ alanine | cytosol | - | - | -
MAR03903: L-aspartate:L-glutamine amido-ligase (AMP-forming) | aspartate + ATP + glutamine + H2O → AMP + asparagine + glutamate + H+ + PPi | cytosol | 6.3.5.4 | ASNS | 4216348
MAR07641: D-Aspartate:oxygen oxidoreductase (deaminating) | D-aspartate + FAD + H2O → FADH2 + H+ + NH3 + OAA | peroxisome | 1.4.3.1 | DDO | -
MAR08628: N-Acetyl-L-aspartate amidohydrolase | H2O + N-acetyl-L-aspartate → acetate + aspartate | cytosol | 3.5.1.15 | ASPA or ACY3 | -
MAR20071 | epsilon-(gamma-L-Glutamyl)-L-lysine → 5-oxoproline + lysine | cytosol | 4.3.2.8 | GGACT | -
MAR06971 | (S)-2-aminobutanoate + 5-oxoproline ⇌ gamma-L-glutamyl-L-alpha-aminobutyrate | cytosol | 2.3.2.4 | GGCT | 2570694, 6150932
MAR20072 | epsilon-(gamma-L-Glutamyl)-L-lysine → lysine + 5-oxoproline | nucleus | 4.3.2.8 | GGACT | -

Genes: GLUD1, GLUD2, ASS1, ASL, ALDH4A1, GOT2, GOT1, GOT1L1, ASRGL1, ASPG, GSR, CPS1, GLUL, GLS, GLS2, GPT, ASNS, GPT2, NIT2, KYAT1, AADAT, KYAT3, LDHA, GAD1, GAD2, ABAT, TAT, NAGS, ASPA, ACY3, GGCT, DDO, ASPNAT, ALDH5A1, GGACT